tRNA charging in an organism or community that the file does not name
Subsystem of Slophii42_110 (maureencarey/paradigm), a genome-scale metabolic model of an organism or community that the file does not name. It holds 21 reactions and 23 genes.
The model file names no subsystems; reactions are grouped by the subsystem or pathway that their identifiers have in BiGG, VMH, KEGG or MetaCyc, so a group may be only a fragment of its pathway.

- L-Alanine + ATP + TRNA(Ala) -> L-Alanyl-tRNA(Ala) + AMP + Diphosphate in the cytoplasm. Alanyl-tRNA synthetase (EC 6.1.1.7), encoded by SLOPH_119-t26_1-p1.
- L-Arginine + ATP + TRNA(Arg) -> AMP + L-Arginyl-tRNA(Arg) + Diphosphate in the cytoplasm. Arginyl-tRNA synthetase (EC 6.1.1.19), encoded by SLOPH_135-t26_1-p1.
- L-Aspartate + ATP + TRNA(Asp) -> AMP + L-Aspartyl-tRNA(Asp) + Diphosphate in the cytoplasm. Aspartyl-tRNA synthetase (EC 6.1.1.23, 6.1.1.12), encoded by SLOPH_147-t26_1-p1.
- ATP + L-Lysine + TRNA(Lys) -> AMP + L-Lysine-tRNA (Lys) + Diphosphate in the cytoplasm. Lysyl-tRNA synthetase (EC 6.1.1.6), encoded by SLOPH_147-t26_1-p1 or SLOPH_1334-t26_1-p1.
- ATP + TRNA(Val) + L-Valine -> AMP + Diphosphate + L-Valyl-tRNA(Val) in the cytoplasm. Valyl-tRNA synthetase (EC 6.1.1.9), encoded by SLOPH_2059-t26_1-p1 or SLOPH_1326-t26_1-p1.
- ATP + L-Phenylalanine + TRNA(Phe) -> AMP + L-Phenylalanyl-tRNA(Phe) + Diphosphate in the cytoplasm. Phenylalanyl-tRNA synthetase (EC 6.1.1.20), encoded by SLOPH_1428-t26_1-p1 or SLOPH_1427-t26_1-p1.
- ATP + L-Cysteine + TRNA(Cys) -> AMP + L-Cysteinyl-tRNA(Cys) + Diphosphate in the cytoplasm. Cysteinyl-tRNA synthetase (EC 6.1.1.16, 6.1.1.15), encoded by SLOPH_250-t26_1-p1.
- ATP + L-Leucine + TRNA(Leu) -> AMP + L-Leucyl-tRNA(Leu) + Diphosphate in the cytoplasm. Leucyl-tRNA synthetase (EC 6.1.1.4), encoded by SLOPH_1326-t26_1-p1.
- ATP + L-Methionine + TRNA(Met) -> AMP + L-Methionyl-tRNA (Met) + Diphosphate in the cytoplasm. Methionyl-tRNA synthetase (EC 6.1.1.10), encoded by SLOPH_1348-t26_1-p1 or SLOPH_2000-t26_1-p1.
- ATP + L-Threonine + TRNA(Thr) -> AMP + Diphosphate + L-Threonyl-tRNA(Thr) in the cytoplasm. Threonyl-tRNA synthetase (EC 6.1.1.3), encoded by SLOPH_1488-t26_1-p1 or SLOPH_1949-t26_1-p1.
- ATP + TRNA(Trp) + L-Tryptophan -> AMP + Diphosphate + L-Tryptophanyl-tRNA(Trp) in the cytoplasm. Tryptophanyl-tRNA synthetase (EC 6.1.1.2), encoded by SLOPH_2006-t26_1-p1.
- L-Asparagine + ATP + TRNA Asn -> AMP + L-Asparaginyl-tRNA(Asn) + Diphosphate in the cytoplasm. Asparaginyl-tRNA synthetase (EC 6.1.1.22), encoded by SLOPH_143-t26_1-p1.
- ATP + L-Glutamine + TRNA(Gln) -> AMP + L-Glutaminyl-tRNA(Gln) + Diphosphate in the cytoplasm. Glutaminyl-tRNA synthetase (EC 6.1.1.18), encoded by SLOPH_394-t26_1-p1 or SLOPH_393-t26_1-p1.
- ATP + Glycine + TRNA(Gly) -> AMP + Glycyl-tRNA(Gly) + Diphosphate in the cytoplasm. Glycyl-tRNA synthetase (EC 6.1.1.14), encoded by SLOPH_404-t26_1-p1.
- ATP + L-Histidine + TRNA(His) -> AMP + L-Histidyl-tRNA(His) + Diphosphate in the cytoplasm. Histidyl-tRNA synthetase (EC 6.1.1.21), encoded by SLOPH_424-t26_1-p1.
- ATP + L-Isoleucine + TRNA(Ile) -> AMP + L-Isoleucyl-tRNA(Ile) + Diphosphate in the cytoplasm. Isoleucyl-tRNA synthetase (EC 6.1.1.5), encoded by SLOPH_1233-t26_1-p1.
- ATP + L-Proline + TRNA(Pro) -> AMP + Diphosphate + L-Prolyl-tRNA(Pro) in the cytoplasm. Prolyl-tRNA synthetase (EC 6.1.1.15), encoded by SLOPH_1488-t26_1-p1.
- ATP + L-Serine + TRNA(Ser) -> AMP + Diphosphate + L-Seryl-tRNA(Ser) in the cytoplasm. Seryl-tRNA synthetase (EC 6.1.1.11), encoded by SLOPH_1639-t26_1-p1.
- ATP + TRNA(Tyr) + L-Tyrosine -> AMP + Diphosphate + L-Tyrosyl-tRNA(Tyr) in the cytoplasm. Tyrosyl-tRNA synthetase (EC 6.1.1.1), encoded by SLOPH_2012-t26_1-p1.
- L-Asparagine + ATP + TRNA Asn -> AMP + L-Asparaginyl-tRNA(Asn) + H+ + Diphosphate in the cytoplasm. Asparaginyl tRNA synthetase (EC 6.1.1.22), encoded by SLOPH_143.
- ATP + L-Serine + TRNA(SeCys) -> AMP + Diphosphate + L-Seryl-tRNA(Sec) in the cytoplasm. Seryl-tRNA synthetase (selenocystein) (EC 6.1.1.11), no gene assigned.